Organism: Bos taurus
Category: Metabolite Pathway / Metabolic
Propagated by homology from SMP0020760

## Description
A triglyceride (TG, triacylglycerol, TAG, or triacylglyceride) is an ester derived from glycerol and three fatty acids. Triglycerides are the main constituents of body fat in humans and other animals, as well as vegetable fat. They are also present in the blood to enable the bidirectional transference of adipose fat and blood glucose from the liver, and are a major component of human skin oils. (Wikipedia) De novo biosynthesis of triglycerides is also known as the phosphatidic acid pathway, and it is mainly associated with the liver and adipose tissue. All membrane-localized enzymes are coloured dark green in the image. First, dihydroxyacetone phosphate (or glycerone phosphate) from glycolysis is used by the cytosolic enzyme glycerol-3-phosphate dehydrogenase [NAD(+)] to synthesize sn-glycerol 3-phosphate. Second, the mitochondrial outer membrane enzyme glycerol-3-phosphate acyltransferase esterifies an acyl-group to the sn-1 position of sn-glycerol 3-phosphate to form 1-acyl-sn-glycerol 3-phosphate (lysophosphatidic acid or LPA). The next three steps are localized to the endoplasmic reticulum membrane. The enzyme 1-acyl-sn-glycerol-3-phosphate acyltransferase converts LPA into phosphatidic acid (1,2-diacyl-sn-glycerol 3-phosphate) by esterifying an acyl-group to the sn-2 position of the glycerol backbone. Next, magnesium-dependent phosphatidate phosphatase catalyzes the conversion of phosphatidic acid into diacylglycerol. Last, the enzyme diacylglycerol O-acyltransferase synthesizes triacylglycerol from diacylglycerol and a fatty acyl-CoA.

## Reactions among these elements
1. Dihydroxyacetone phosphate + NADH => Glycerol 3-phosphate + NAD; catalyst: Glycerol-3-phosphate dehydrogenase [NAD(+)], cytoplasmic (GPD1)
2. Myristoleoyl-CoA + Glycerol 3-phosphate => Coenzyme A + LysoPA(14:1(9Z)/0:0); catalyst: Glycerol-3-phosphate acyltransferase (GNPAT)
3. LysoPA(14:1(9Z)/0:0) + Tetracosanoyl-CoA   => Coenzyme A + PA(14:1(9Z)/24:0); catalyst: 1-Acyl-sn-glycerol-3-phosphate acyltransferase (AGPAT1)
4. PA(14:1(9Z)/24:0) + Water => DG(14:1(9Z)/24:0/0:0) + Phosphate; catalyst: Phosphatidate phosphatase
5. DG(14:1(9Z)/24:0/0:0) + Palmitoleyl-CoA => TG(14:1(9Z)/24:0/16:1(9Z)) + Coenzyme A; catalyst: Diacylglycerol O-acyltransferase

## Proteins
Glycerol-3-phosphate dehydrogenase [NAD(+)], cytoplasmic (GPD1, Q5EA88)

## Metabolites
Coenzyme A; DG(14:1(9Z)/24:0/0:0); Dihydroxyacetone phosphate; Glycerol 3-phosphate; Hydrogen Ion; LysoPA(14:1(9Z)/0:0); Myristoleoyl-CoA; NAD; NADH; PA(14:1(9Z)/24:0); Palmitoleyl-CoA; Phosphate; Tetracosanoyl-CoA  ; TG(14:1(9Z)/24:0/16:1(9Z)); Water

## References
PMID 16305752, PMID 16276094, PMID 11860120, PMID 19393038, PMID 11827942, PMID 12077321

Pathway: De Novo Triacylglycerol Biosynthesis TG(14:1(9Z)/24:0/16:1(9Z)) (SMP0154210)